One subsystem of 2014_09_16_model (marichards/methanococcus), a genome-scale metabolic model of an organism or community that the file does not name: 18 reactions and 14 genes.
The model file names no subsystems; reactions are grouped by the subsystem or pathway that their identifiers have in BiGG, VMH, KEGG or MetaCyc, so a group may be only a fragment of its pathway.

- NADP + L-Homoserine ⇌ H + NADPH + L-Aspartate4-semialdehyde in the cytosol. L-Homoserine:NADP+ oxidoreductase (EC 1.1.1.3), encoded by mmp1702.
- NAD + L-Homoserine ⇌ H + NADH + L-Aspartate4-semialdehyde in the cytosol. L-Homoserine:NAD+ oxidoreductase (EC 1.1.1.3), encoded by mmp1702.
- NAD + 3-Phosphoglycerate ⇌ H + NADH + 3-Phosphonooxypyruvate in the cytosol. 3-Phospho-D-glycerate:NAD+ 2-oxidoreductase (EC 1.1.1.95), encoded by mmp1588 or mmp0870.
- 3-Phosphonooxypyruvate + L-Glutamate → 2-Oxoglutarate + phosphoserine in the cytosol. 3-Phosphoserine:2-oxoglutarate aminotransferase (EC 2.6.1.52), encoded by mmp0391.
- H2O + phosphoserine → H + Phosphate + L-Serine in the cytosol. L-O-Phosphoserine phosphohydrolase (EC 3.1.3.3), encoded by mmp0542 or mmp0541.
- L-Serine + Indoleglycerol_phosphate → H2O + Glyceraldehyde3-phosphate + L-Tryptophan in the cytosol. L-Serine hydro-lyase (adding indoleglycerol-phosphate) (EC 4.2.1.20), encoded by mmp1002 and mmp1003.
- L-Serine + Tetrahydrofolate → H2O + Glycine + 5-10-Methylenetetrahydrofolate in the cytosol. 5,10-Methylenetetrahydrofolate:glycine hydroxymethyltransferase (EC 2.1.2.1), no gene assigned.
- H2S + L-Serine → H2O + L-Cysteine in the cytosol. L-Serine hydro-lyase (adding homocysteine) (EC 4.2.1.22), no gene assigned.
- L-Homoserine + ATP ⇌ ADP + O-Phospho-L-homoserine in the cytosol. ATP:L-homoserine O-phosphotransferase (EC 2.7.1.39), encoded by mmp0295.
- H2O + O-Phospho-L-homoserine → H + L-Threonine + Phosphate in the cytosol. O-Phospho-L-homoserine phospho-lyase (adding water) (EC 4.2.3.1, 4.2.99.2), encoded by mmp0135.
- L-Threonine → NH3 + 2-Oxobutyrate in the cytosol. L-threonine ammonia-lyase (EC 4.3.1.19), no gene assigned.
- L-Threonine + NAD → H + NADH + L-2-Amino-acetoacetate in the cytosol. L-Threonine:NAD+ oxidoreductase (EC 1.1.1.103), no gene assigned.
- CoA + L-2-Amino-acetoacetate → Acetyl-CoA + Glycine in the cytosol. Succinyl-CoA:glycine C-succinyl-transferase(decarboxylating) (EC 2.3.1.29), encoded by mmp1574.
- L-Threonine → Glycine + Acetaldehyde in the cytosol. L-Threonine acetaldehyde-lyase (EC 4.1.2.5), no gene assigned.
- H + ATP + L-Aspartate ⇌ ADP + 4-Phospho-L-aspartate in the cytosol. ATP:L-aspartate 4-phosphotransferase (EC 2.7.2.4), encoded by mmp1017.
- NADPH + 4-Phospho-L-aspartate → NADP + Phosphate + L-Aspartate4-semialdehyde in the cytosol. L-Aspartate-4-semialdehyde:NADP+ oxidoreductase (phosphorylating) (EC 1.2.1.11), encoded by mmp1391.
- NAD + Dihydrolipolprotein ⇌ H + NADH + Lipoylprotein in the cytosol. dihydrolipoylprotein:NAD+ oxidoreductase (EC 1.8.1.4), encoded by mmp1332.
- NAD + 1-Aminopropan-2-ol → H + NADH + Aminoacetone in the cytosol. (R)-1-Aminopropan-2-ol:NAD+ oxidoreductase (EC 1.1.1.75), no gene assigned.

Subsystem: Glycine, serine and threonine metabolism